Path2Models BMID000000141023: Steroid degradation
Organism: Vibrio vulnificus (strain MO6-24/O)
6 reactions and 1 gene.
The model assigns no subsystems; reactions are grouped by the KEGG pathway of their KEGG reaction, so a group may be only a fragment of its pathway. Arrows are two-way because the pipeline did not curate directions.

1. 4,5:9,10-diseco-3-hydroxy-5,9,17-trioxoandrosta-1(10),2-diene-4-oate hydrolase ( (2Z,4Z)-2-hydroxyhexa-2,4-dienoate-forming), EC 3.7.1.17
   H2O + 3-Hydroxy-5,9,17-trioxo-4,5:9,10-disecoandrosta-1(10),2-dien-4-oate ⇌ H(+) + 2-Hydroxy-cis-hex-2,4-dienoate + 9,17-dioxo-1,2,3,4,10,19-hexanorandrostan-5-oate  (intracellular)

2. 3,4-Dihydroxy-9,10-secoandrosta-1,3,5(10)-triene-9,17-dione:oxygen 4,5-oxidoreductase (decyclizing), EC 1.13.11.25
   H(+) + 3-Hydroxy-5,9,17-trioxo-4,5:9,10-disecoandrosta-1(10),2-dien-4-oate ⇌ 3,4-dihydroxy-9,10-secoandrosta-1,3,5(10)-triene-9,17-dione + dioxygen  (intracellular)

3. 3-hydroxy-9,10-secoandrosta-1,3,5(10)-triene-9,17-dione,FMNH2:oxygen oxidoreductase, EC 1.14.14.12
   H(+) + H2O + 3,4-dihydroxy-9,10-secoandrosta-1,3,5(10)-triene-9,17-dione + flavin mononucleotide ⇌ FMNH2 + dioxygen + 3-hydroxy-9,10-secoandrosta-1,3,5(10)-triene-9,17-dione  (intracellular)

4. R09885
   3-hydroxy-9,10-secoandrosta-1,3,5(10)-triene-9,17-dione ⇌ 9alpha-hydroxyandrosta-1,4-diene-3,17-dione  (intracellular)

5. androsta-1,4-diene-3,17-dione,NADH:oxygen oxidoreductase (9alpha-hydroxylating), EC 1.14.13.142
   H2O + 9alpha-hydroxyandrosta-1,4-diene-3,17-dione + NAD(+) ⇌ H(+) + NADH(2-) + androsta-1,4-diene-3,17-dione + dioxygen  (intracellular)
   Genes: MetaCyc_GJJH_3496_MONOMER

6. androstenedione:acceptor Delta1-oxidoreductase, EC 1.3.99.4
   androstenedione + an oxidized electron acceptor ⇌ AH2 + androsta-1,4-diene-3,17-dione  (intracellular)